KBase model GCF_000565195.1, a genome-scale metabolic model of Spiroplasma mirum ATCC 29335: subsystems with one or two reactions
The model file names no subsystems; reactions are grouped by the subsystem or pathway that their identifiers have in BiGG, VMH, KEGG or MetaCyc, so a group may be only a fragment of its pathway.

1. diphosphate phosphohydrolase, EC 3.6.1.1
   H2O + PPi => 2 Phosphate + H+  (cytosol)
   Genes: P344_RS02070
Subsystem: (aminomethyl)phosphonate degradation

1. D-erythrose 4-phosphate:NAD+ oxidoreductase, EC 1.2.1.72
   H2O + NAD + D-Erythrose4-phosphate => NADH + 2 H+ + 4-Phosphoerythronate  (cytosol)
   Genes: P344_RS04775
2. Pyridoxal 5-phosphate synthase
   L-Glutamine + Glyceraldehyde3-phosphate + D-Ribulose5-phosphate => 3 H2O + Phosphate + Pyridoxal phosphate + L-Glutamate + H+  (cytosol)
Subsystem: Vitamin B6 metabolism

1. ATP:acetate phosphotransferase, EC 2.7.2.1, 2.7.2.15
   ATP + Acetate <=> ADP + Acetylphosphate  (cytosol)
   Genes: P344_RS04415
2. acetyl-CoA:phosphate acetyltransferase, EC 2.3.1.8
   Phosphate + Acetyl-CoA <=> CoA + Acetylphosphate  (cytosol)
   Genes: P344_RS04420
Subsystem: Taurine and hypotaurine metabolism

1. H2Ot5
   H2O [cytosol] => H2O [extracellular space]
Subsystem: Transport, Vacuolar

1. glycerol transport in/out via diffusion reversible
   Glycerol [cytosol] <=> Glycerol [extracellular space]
   Genes: P344_RS06190
Subsystem: glycerol degradation I

1. acyl-CoA:sn-glycerol-3-phosphate 1-O-acyltransferase, EC 2.3.1.15
   Glycerol-3-phosphate + strcoa => CoA + 1-octadecanoyl-sn-glycerol 3-phosphate  (cytosol)
   Genes: P344_RS03935 and P344_RS00745 and P344_RS02655
Subsystem: superpathway of phospholipid biosynthesis I (bacteria)

1. Sedoheptulose 1,7-bisphosphate D-glyceraldehyde-3-phosphate-lyase, EC 4.1.2.-, 4.1.2.13
   Sedoheptulose 1,7-bisphosphate <=> Glycerone-phosphate + D-Erythrose4-phosphate  (cytosol)
   Genes: P344_RS05630
2. D-Fructose 6-phosphate:D-glyceraldehyde-3-phosphate glycolaldehyde transferase, EC 2.2.1.1
   D-fructose-6-phosphate + Glyceraldehyde3-phosphate <=> D-Xylulose5-phosphate + D-Erythrose4-phosphate  (cytosol)
   Genes: P344_RS02625
Subsystem: Carbon fixation in photosynthetic organisms

1. ATP:D-tagatose-6-phosphate 1-phosphotransferase, EC 2.7.1.11, 2.7.1.144, 2.7.1.56
   ATP + D-Tagatose 6-phosphate <=> ADP + H+ + D-Tagatose 1,6-biphosphate  (cytosol)
   Genes: P344_RS03310
Subsystem: Galactose metabolism

1. ATP:lipoate adenylyltransferase, EC 2.7.7.63
   ATP + Lipoate <=> PPi + Lipoyl-AMP  (cytosol)
   Genes: P344_RS01545
Subsystem: Lipoic acid metabolism

1. 6-Amino-2-oxohexanoate cyclation
   2-Oxo-6-aminocaproate => H2O + H+ + delta1-Piperideine-2-carboxylate  (cytosol)
Subsystem: Lysine degradation

1. Farnesyl diphosphate:Isopentenyl diphosphate farnesyl cistransferase, EC 2.5.1.-
   Isopentenyldiphosphate + Farnesyldiphosphate => PPi + H+ + trans,trans,cis-Geranylgeranyl diphosphate  (cytosol)
   Genes: P344_RS03930
Subsystem: rubber biosynthesis

1. D-Fructose 1-phosphate D-glyceraldehyde-3-phosphate-lyase, EC 4.1.2.13
   D-fructose-1-phosphate <=> Glycerone-phosphate + D-Glyceraldehyde  (cytosol)
   Genes: P344_RS05630
Subsystem: Fructose and mannose metabolism

1. L-cysteinylglycine dipeptidase, EC 3.4.11.1, 3.4.11.2, 3.4.11.23
   H2O + Cys-Gly <=> Glycine + L-Cysteine  (cytosol)
   Genes: P344_RS01430 or (P344_RS06130 and P344_RS04045) or P344_RS02465
2. glutathione gamma-glutamylaminopeptidase, EC 2.3.2.2, 3.4.19.13
   L-Glutamate + Cys-Gly => H2O + GSH  (cytosol)
Subsystem: Glutathione metabolism

1. F(1)-ATPase, EC 3.6.3.14, 7.1.2.2
   ADP [cytosol] + Phosphate [cytosol] + 4 H+ [extracellular space] <=> H2O [cytosol] + ATP [cytosol] + 3 H+ [cytosol]
   Genes: P344_RS00450 and P344_RS00455 and P344_RS00445 and P344_RS00435 and P344_RS00440
Subsystem: ATP biosynthesis

1. dihydronicotinamide adenine dinucleotide-coenzyme Q reductase, EC 1.6.5.2, 1.6.5.3, 1.6.5.9
   NADH + H+ + Ubiquinone-8 => NAD + Ubiquinol-8  (cytosol)
   Genes: P344_RS01540
Subsystem: aerobic respiration I (cytochrome c)

1. acetyl-CoA:acetoin O-acetyltransferase, EC 2.3.1.190
   NAD + CoA + ACTN <=> NADH + Acetyl-CoA + H+ + Acetaldehyde  (cytosol)
   Genes: P344_RS04660
Subsystem: acetoin degradation

1. potassium transport out via proton antiport, EC 2.A.37.-.-
   H+ [extracellular space] + K+ [cytosol] <=> H+ [cytosol] + K+ [extracellular space]
   Genes: P344_RS05135 or P344_RS05140
Subsystem: Channel-type facilitator

1. adenylate kinase (Inorganic triphosphate)
   AMP + Triphosphate <=> ADP + PPi  (cytosol)
   Genes: P344_RS01395
Subsystem: Nucleotide Metabolism

1. ATP:Sedoheptulose 7-phosphate 1-phosphotransferase, EC 2.7.1.11
   ATP + Sedoheptulose7-phosphate <=> ADP + H+ + Sedoheptulose 1,7-bisphosphate  (cytosol)
   Genes: P344_RS03310
Subsystem: sedoheptulose bisphosphate bypass

1. cellobiose transport via PEP:Pyr PTS
   Phosphoenolpyruvate [cytosol] + CELB [extracellular space] <=> Pyruvate [cytosol] + cellobiose 6-phoshate [cytosol]
   Genes: P344_RS00400
Subsystem: Transport, periplasmatic

1. trans-hexaprenyltranstransferase, EC 2.5.1.-, 2.5.1.30
   Isopentenyldiphosphate + all-trans-Hexaprenyl diphosphate => PPi + H+ + all-trans-Heptaprenyl diphosphate  (cytosol)
Subsystem: Teichoic acid biosynthesis

1. ATP:pyruvate,phosphate phosphotransferase, EC 2.7.9.1
   PPi + AMP + Phosphoenolpyruvate + 2 H+ => ATP + Phosphate + Pyruvate  (cytosol)
2. Pyruvate Oxidase (2)
   H2O + 1.5 O2 + Phosphate + Pyruvate + H+ => CO2 + 2 H2O2 + Acetylphosphate  (cytosol)
Subsystem: Pyruvate metabolism

1. D-arabinose-5-phosphate aldose-ketose-isomerase, EC 5.3.1.13
   D-Ribulose5-phosphate => D-Arabinose5-phosphate  (cytosol)
Subsystem: superpathway of (Kdo)2-lipid A biosynthesis

1. hydrogen:NADP+ oxidoreductase, EC 1.12.1.3
   NADPH + H+ => NADP + H2  (cytosol)
Subsystem: hydrogen oxidation III (anaerobic, NADP)

1. 2-Oxoglutarate dehydrogenase complex, EC 1.2.1.M9, 1.2.4.2, 1.8.1.4
   NADH + CO2 + Succinyl-CoA => NAD + CoA + 2-Oxoglutarate  (cytosol)
Subsystem: superpathway of cytosolic glycolysis (plants), pyruvate dehydrogenase and TCA cycle

1. b-ketoacyl synthetase (n-C14:0)
   12 NADPH + Acetyl-CoA + 17 H+ + 6 Malonyl-CoA => 5 H2O + 12 NADP + 7 CoA + 6 CO2 + Myristic acid  (cytosol)
Subsystem: Lipids

1. fatty-acyl-ACP hydrolase, EC 3.1.2.14
   ACP + tetradecenoate => H2O + Tetradecenoyl-ACP  (cytosol)
2. fatty-acyl-ACP hydrolase, EC 3.1.2.14
   ACP + hexadecenoate => H2O + Hexadecenoyl-ACP  (cytosol)
Subsystem: Cell Envelope Biosynthesis

1. ATP diphosphohydrolase (phosphate-forming), EC 3.6.1.5
   2 Phosphate + 3 H+ + UMP => 2 H2O + UTP  (cytosol)
Subsystem: UTP and CTP dephosphorylation II

1. succinyl-CoA:acetoacetate CoA-transferase, EC 2.8.3.5
   Succinate + Acetoacetyl-CoA => Succinyl-CoA + Acetoacetate  (cytosol)
2. (S)-3-hydroxy-3-methylglutaryl-CoA acetoacetate-lyase (acetyl-CoA-forming), EC 4.1.3.4
   Acetyl-CoA + Acetoacetate => HMG-CoA  (cytosol)
Subsystem: Synthesis and degradation of ketone bodies

1. calcium transport in/out via proton antiporter, EC 2.A.19.-.-
   Ca2+ [extracellular space] + H+ [cytosol] => Ca2+ [cytosol] + H+ [extracellular space]
Subsystem: Transport, extracellular

1. L-phenylalanine:NAD+ oxidoreductase (deaminating), EC 1.4.1.20
   NADH + NH3 + H+ + Phenylpyruvate => H2O + NAD + L-Phenylalanine  (cytosol)
2. rxn00970
   NADH + Acetate + 2 H+ + 4-Hydroxybenzoate => 2 H2O + NAD + 4-Coumarate  (cytosol)
Subsystem: Phenylalanine metabolism

1. Tag O reaction for initiation of teichoic acid
   Phosphate + 2 H+ + UMP + N-Acetyl-D-glucosamine => 2 H2O + UDP-N-acetylglucosamine  (cytosol)
Subsystem: Cell wall biosynthesis

1. 3-isopropylmalate dehydrogenase
   NAD + 2-Isopropylmalate => NADH + CO2 + 4MOP  (cytosol)
2. acyl-CoA dehydrogenase (isovaleryl-CoA), EC 1.3.99.10
   NADH + H+ + Dimethylacryloyl-CoA => NAD + Isovaleryl-CoA  (cytosol)
Subsystem: Valine, leucine, and isoleucine metabolism

1. GTP 7,8-8,9-dihydrolase, EC 3.5.4.16
   H2O + GTP => Formate + H+ + 7,8-Dihydroneopterin 3'-triphosphate  (cytosol)
2. 1,4-dihydroxy-2-naphthoate octaprenyltransferase, EC 2.5.1.74
   1-4-Dihydroxy-2-naphthoate + Farnesylfarnesylgeraniol => CO2 + PPi + 2-Demethylmenaquinol 8  (cytosol)
Subsystem: superpathway of chorismate metabolism

1. D-AlanineD-Alanine ligase (ADP-forming), EC 6.3.2.4
   ATP + 2 D-Alanine => ADP + Phosphate + H+ + Ala-Ala  (cytosol)
Subsystem: D-Alanine metabolism

1. heptosyltransferase I (LPS core synthesis), EC 2.4.-.-
   3 H+ + kdo2-lipid a + ADP-L-glycero-D-manno-heptose => ADP + heptosyl-kdo2-lipidA  (cytosol)
2. heptosyltransferase II (LPS core synthesis), EC 2.-.-.-
   ADP-L-glycero-D-manno-heptose + heptosyl-kdo2-lipidA => ADP + heptosyl-heptosyl-kdo2-lipidA  (cytosol)
Subsystem: Lipid A-core biosynthesis (E. coli K-12)

1. acetyl-CoA:oxaloacetate C-acetyltransferase [(pro-S)-carboxymethyl-forming, ADP-phosphorylating], EC 2.3.3.8
   ADP + Phosphate + Acetyl-CoA + Oxaloacetate => ATP + CoA + Citrate  (cytosol)
Subsystem: Citrate cycle (TCA cycle)

1. 2-dehydro-3-deoxy-L-pentonate glycolaldehyde-lyase (pyruvate-forming), EC 4.1.2.18, 4.1.2.28
   Pyruvate + Glycolaldehyde => 2-Dehydro-3-deoxy-L-pentonate  (cytosol)
2. 2-Dehydro-3-deoxy-L-arabinonate hydro-lyase, EC 4.2.1.141, 4.2.1.43
   2-Dehydro-3-deoxy-L-pentonate => H2O + 2,5-Dioxopentanoate  (cytosol)
Subsystem: Ascorbate and aldarate metabolism

1. diaminopimelate dehydrogenase
   NADPH + NH3 + 2 H+ + tetrahydrodipicolinate => NADP + meso-2,6-Diaminopimelate  (cytosol)
Subsystem: Threonine and Lysine Metabolism

1. L-Aspartate-4-semialdehyde hydro-lyase (adding pyruvate and cyclizing), EC 4.2.1.52
   Pyruvate + L-Aspartate4-semialdehyde => 2 H2O + H+ + Dihydrodipicolinate  (cytosol)
Subsystem: L-lysine biosynthesis I

1. Fatty acid biosynthesis (n-C18:0)
   8 H2O + 16 NADP + 7 CO2 + 7 ACP + Octadecanoyl-ACP => 16 NADPH + 15 H+ + Acetoacetyl-ACP + 7 Malonyl-acyl-carrierprotein-  (cytosol)
Subsystem: Fatty acid synthesis

1. ketol-acid reductoisomerase (2-Acetolactate), EC 1.1.1.86
   NADPH + H+ + 2-Aceto-2-hydroxybutanoate => NADP + 2,3-Dihydroxy-3-methylvalerate  (cytosol)
Subsystem: superpathway of branched chain amino acid biosynthesis

1. 4-hydroxybenzoate,NADPH:oxygen oxidoreductase (3-hydroxylating), EC 1.14.13.2, 1.14.13.33
   H2O + NADP + Protocatechuate => NADPH + O2 + H+ + 4-Hydroxybenzoate  (cytosol)
2. 3,4-dihydroxybenzoate carboxy-lyase (catechol-forming), EC 4.1.1.63
   H+ + Protocatechuate => CO2 + Catechol  (cytosol)
Subsystem: Benzoate degradation

1. D-Amino acid dehydrogenase, EC 1.4.99.1
   NH3 + Pyruvate + FADH2 => H2O + FAD + H+ + D-Alanine  (cytosol)
Subsystem: Alanine and Aspartate Metabolism

1. L-homocysteine hydrogen-sulfide-lyase (deaminating; 2-oxobutanoate-forming), EC 4.4.1.2
   NH3 + H+ + 2-Oxobutyrate + H2S => H2O + Homocysteine  (cytosol)
Subsystem: Sulfur metabolism

1. Fatty acid oxidation (n-C16:1)
   7 NADH + PPi + AMP + 8 Acetyl-CoA + 2 H+ + 6 FADH2 => 7 H2O + ATP + 7 NAD + 8 CoA + 6 FAD + hexadecenoate  (cytosol)
2. stearoyl-CoA desaturase (n-C18:0CoA -> n-C18:1CoA)
   2 H2O + NADP + Octadecenoyl-CoA => NADPH + O2 + 2 H+ + strcoa  (cytosol)
Subsystem: Fatty Acid Metabolism

1. allantoate amidohydrolase, EC 3.5.3.9
   CO2 + 2 NH3 + Ureidoglycolate => 2 H2O + 2 H+ + Allantoate  (cytosol)
Subsystem: Alternate Carbon Metabolism

1. uricase, EC 1.7.3.3
   CO2 + H2O2 + H+ + Allantoin => 2 H2O + O2 + Urate  (cytosol)
Subsystem: Nucleotides and nucleic acids

1. 2-succinyl-6-hydroxy-2,4-cyclohexadiene-1-carboxylate synthase
   4-Oxobutanoate + Isochorismate => Pyruvate + SHCHC  (cytosol)
Subsystem: Cofactor Metabolism

1. L-tyrosine ammonia-lyase (trans-p-hydroxycinnamate-forming), EC 4.3.1.23, 4.3.1.25
   NH3 + 4-Coumarate => L-Tyrosine  (cytosol)
Subsystem: Tyrosine metabolism

1. Anthranilate,NADPH:oxygen oxidoreductase (1,2-hydroxylating, deaminating, decarboxylating), EC 1.14.12.1
   NADP + CO2 + NH3 + Catechol => NADPH + O2 + 3 H+ + Anthranilate  (cytosol)
Subsystem: Aminobenzoate degradation

1. fumarate reductase, EC 1.3.99.1
   Fumarate + 2-Demethylmenaquinol 8 => Succinate + 2-Demethylmenaquinone 8  (cytosol)
Subsystem: Citric Acid Cycle